# Phospholipid Biosynthesis CL(14:1(11Z)/18:1(11Z)/18:1(11Z)/18:1(11Z)) (PW759525)

Organism: Escherichia coli
Category: Metabolic

## Description
Phospholipids are membrane components in E. coli. The major phospholipids of E. coli are phosphatidylethanolamine, phosphatidylglycerol and cardiolipin. All phospholipids contain sn-glycerol-3-phosphate esterified with fatty acids at the sn-1 and sn-2 positions. The reaction starts from a glycerone phosphate (dihydroxyacetone phosphate) produced in glycolysis. The glycerone phosphate is transformed to a sn-glycerol 3-phosphate (glycerol 3 phosphate) by NADPH driven glycerol-3-phosphate dehydrogenase. Sn-glycerol 3-phosphate is transformed to a 1-acyl-sn-glycerol 3-phosphate(1-oleyl-2-lyso-phosphatidate , 1-palmitoylglycerol 3-phosphate , 1-stearoyl-sn-glycerol 3-phosphate). This can be achieve by a sn-glycerol-3-phosphate 1-0-acyltransferase that interacts either with a long-chain acyl-CoA or with an acyl-[acp]. The 1-acyl-sn-glycerol 3-phosphate is transformed into a 1,2-diacyl-sn-glycerol 3-phosphate through a 1-acylglycerol-3-phosphate O-acyltransferase. This compound is then converted into a CPD-diacylglycerol through a CTP (phosphatidate cytididyltransferase. CPD-diacylglycerol can be transformed either to a L-1-phosphatidylserine or a L-1-phosphatidylglycerol-phosphate through a phosphatidylserine synthase or a phosphatidylglycerophosphate synthase respectively. The L-1-phosphatidylserine transforms into L-1-phosphatidylethanolamine through a phosphatidylserine decarboxylase, o the other hand L-1-phosphatidylglycerol-phosphate gets transformed into a L-1-phosphatidyl-glycerol through a phosphatidylglycerophosphatase. These 2 products combines produce a cardiolipin and a ethanolamine. The L-1 phosphatidyl-glycerol can also interact with cardiolipin synthase resulting in a glycerol and a cardiolipin.

## References
PMID 26443744